Cardiolipin Biosynthesis CL(15:1(9Z)/16:1(11Z)/16:1(9Z)/23:1(9Z)) (PW012349)

Organism: Saccharomyces cerevisiae S288C
Source: YMDB

Reactions of these enzymes among the pathway's metabolites
1. PA(15:1(9Z)/16:1(11Z)) + Hydrogen Ion + Cytidine triphosphate => Pyrophosphate + CDP-DG(15:1(9Z)/16:1(11Z)); enzyme: Phosphatidate cytidylyltransferase (CDS1), Phosphatidate cytidylyltransferase, mitochondrial (TAM41)
2. CDP-DG(15:1(9Z)/16:1(11Z)) + Glycerol 3-phosphate => PGP(15:1(9Z)/16:1(11Z)) + Hydrogen Ion + Cytidine monophosphate; enzyme: CDP-diacylglycerol--glycerol-3-phosphate 3-phosphatidyltransferase (PGS1)
3. PGP(15:1(9Z)/16:1(11Z)) + Water => Phosphate + PG(15:1(9Z)/16:1(11Z)); enzyme: Phosphatidylglycerophosphatase GEP4, mitochondrial (GEP4)
4. PG(15:1(9Z)/16:1(11Z)) + CDP-DG(16:1(9Z)/23:1(9Z)) => Cytidine monophosphate + Hydrogen Ion + CL(15:1(9Z)/16:1(11Z)/16:1(9Z)/23:1(9Z)); enzyme: Cardiolipin synthase (CRD1)
5. CL(15:1(9Z)/16:1(11Z)/16:1(9Z)/23:1(9Z)) => 1-MLCL(0:0/16:0/16:0/16:0); enzyme: Cld1p (N1P9W4)
6. 2-MLCL(16:0/16:0/16:0/0:0) => CL(15:1(9Z)/16:1(11Z)/16:1(9Z)/23:1(9Z)); enzyme: Taz1p (N1NWI7)

Proteins
Probable 1-acyl-sn-glycerol-3-phosphate acyltransferase (SLC1, YDL052C, P33333); Glycerol-3-phosphate O-acyltransferase 1 (GPT1, YBL011W, P32784); Glycerol-3-phosphate O-acyltransferase 2 (GPT2, YKR067W, P36148); Lysophospholipid acyltransferase (ALE1, YOR175C, Q08548); CDP-diacylglycerol--glycerol-3-phosphate 3-phosphatidyltransferase (PGS1, YCL004W, P25578); Phosphatidate cytidylyltransferase (CDS1, YBR029C, P38221); Cardiolipin synthase (CRD1, YDL142C, Q07560); Lipase 5 (TGL5, YOR081C, Q12043); Lipase 4 (TGL4, YKR089C, P36165); Phosphatidylglycerophosphatase GEP4, mitochondrial (GEP4, YHR100C, P38812); Taz1p (N1NWI7); Cld1p (N1P9W4); Mitochondrial distribution and morphology protein 35 (MDM35, YKL053C-A, O60200); Mitochondrial distribution and morphology protein 10 (MDM10, YAL010C, P18409); Maintenance of mitochondrial morphology protein 1 (MMM1, YLL006W, P41800); Mitochondrial distribution and morphology protein 34 (MDM34, YGL219C, P53083); Phosphatidate cytidylyltransferase, mitochondrial (TAM41, YGR046W, P53230); Protein UPS1, mitochondrial (UPS1, YLR193C, Q05776); Lysophosphatidic acid:oleoyl-CoA acyltransferase 1 (LOA1, YPR139C, Q06508); Mitochondrial distribution and morphology protein 12 (MDM12, YOL009C, Q92328)

Metabolites
Coenzyme A; Glycerol 3-phosphate; Pyrophosphate; LPA(16:0/0:0); Cytidine triphosphate; Palmityl-CoA; Dihydroxyacetone phosphate; Cytidine monophosphate; NADPH; NADP; hexadec-2-enoyl-CoA; palmitoyl-CoA; hydron; water; phosphate; PA(16:0/16:1(9Z)); CL(15:1(9Z)/16:1(11Z)/16:1(9Z)/23:1(9Z)); 1-MLCL(0:0/16:0/16:0/16:0); 2-MLCL(16:0/16:0/16:0/0:0); CDP-DG(15:1(9Z)/16:1(11Z)); CDP-DG(16:1(9Z)/23:1(9Z)); PA(15:1(9Z)/16:1(11Z)); PGP(15:1(9Z)/16:1(11Z)); PG(15:1(9Z)/16:1(11Z)); Glycerone phosphate